Cardiolipin Biosynthesis CL(a-13:0/i-17:0/a-25:0/i-13:0) (SMP0046965, PW047871)

Organism: Homo sapiens
Category: Disease

Description:
Cardiolipin (CL) is an important component of the inner mitochondrial membrane where it constitutes about 20% of the total lipid composition. It is essential for the optimal function of numerous enzymes that are involved in mitochondrial energy metabolism. (Wikipedia) Cardiolipin biosynthesis occurs mainly in the mitochondria, but there also exists an alternative synthesis route for CDP-diacylglycerol that takes place in the endoplasmic reticulum. This second route may supplement this pathway. All membrane-localized enzymes are coloured dark green in the image. First, dihydroxyacetone phosphate (or glycerone phosphate) from glycolysis is used by the cytosolic enzyme glycerol-3-phosphate dehydrogenase [NAD(+)] to synthesize sn-glycerol 3-phosphate. Second, the mitochondrial outer membrane enzyme glycerol-3-phosphate acyltransferase esterifies an acyl-group to the sn-1 position of sn-glycerol 3-phosphate to form 1-acyl-sn-glycerol 3-phosphate (lysophosphatidic acid or LPA). Third, the enzyme 1-acyl-sn-glycerol-3-phosphate acyltransferase converts LPA into phosphatidic acid (PA or 1,2-diacyl-sn-glycerol 3-phosphate) by esterifying an acyl-group to the sn-2 position of the glycerol backbone. PA is then transferred to the inner mitochondrial membrane to continue cardiolipin synthesis. Fourth, magnesium-dependent phosphatidate cytidylyltransferase catalyzes the conversion of PA into CDP-diacylglycerol. Fifth, CDP-diacylglycerol--glycerol-3-phosphate 3-phosphatidyltransferase synthesizes phosphatidylglycerophosphate (PGP). Sixth, phosphatidylglycerophosphatase and protein-tyrosine phosphatase dephosphorylates PGP to form phosphatidylglycerol (PG). Last, cardiolipin synthase catalyzes the synthesis of cardiolipin by transferring a phosphatidyl group from a second CDP-diacylglycerol to PG. It requires a divalent metal cation cofactor. Newly synthesized cardiolipins undergo remodeling, a process carried out by the enzyme tafazzin. A mutated tafazzin gene disrupts this post-synthetic remodeling and causes Barth syndrome (BTHS), an X-linked human disease (PMID: 16973164). BTHS patients seem to lack acyl specificity and consequently, many potential cardiolipin species can exist (PMID: 16226238).

Steps:
1. NADH + Dihydroxyacetone phosphate + Hydrogen Ion => NAD + Glycerol 3-phosphate; catalysed by Glycerol-3-phosphate dehydrogenase [NAD(+)], cytoplasmic (GPD1)
2. Anteisotridecanoyl-CoA + Glycerol 3-phosphate => Coenzyme A + LPA(a-13:0/0:0); catalysed by Glycerol-3-phosphate acyltransferase 1, mitochondrial (GPAM)
3. Isoheptadecanoyl-CoA + LPA(a-13:0/0:0) => Coenzyme A + PA(a-13:0/i-17:0); catalysed by 1-acyl-sn-glycerol-3-phosphate acyltransferase epsilon (AGPAT5)
4. Cytidine triphosphate + PA(a-13:0/i-17:0) => CDP-DG(a-13:0/i-17:0) + Pyrophosphate; catalysed by Phosphatidate cytidylyltransferase 2 (CDS2); EC 2.7.7.41
5. CDP-DG(a-13:0/i-17:0) + Glycerol 3-phosphate => Cytidine monophosphate + PGP(a-13:0/i-17:0); catalysed by CDP-diacylglycerol--glycerol-3-phosphate 3-phosphatidyltransferase, mitochondrial (PGS1); EC 2.7.8.5
6. Water + PGP(a-13:0/i-17:0) => Phosphate + PG(a-13:0/i-17:0); catalysed by Phosphatidylglycerophosphatase and protein-tyrosine phosphatase 1 (PTPMT1)
7. CDP-DG(a-25:0/i-13:0) + PG(a-13:0/i-17:0) => Cytidine monophosphate + CL(a-13:0/i-17:0/a-25:0/i-13:0); catalysed by Cardiolipin synthase (CRLS1)

Linked pathways:
Glycolysis via Dihydroxyacetone phosphate

Proteins:
Phosphatidate cytidylyltransferase 2 (CDS2, O95674); Cardiolipin synthase (CRLS1, Q9UJA2); CDP-diacylglycerol--glycerol-3-phosphate 3-phosphatidyltransferase, mitochondrial (PGS1, Q32NB8); Glycerol-3-phosphate acyltransferase 1, mitochondrial (GPAM, Q9HCL2); Glycerol-3-phosphate dehydrogenase [NAD(+)], cytoplasmic (GPD1, P21695); Phosphatidylglycerophosphatase and protein-tyrosine phosphatase 1 (PTPMT1, Q8WUK0); 1-acyl-sn-glycerol-3-phosphate acyltransferase epsilon (AGPAT5, Q9NUQ2)

Metabolites:
Anteisotridecanoyl-CoA; CDP-DG(a-13:0/i-17:0); CDP-DG(a-25:0/i-13:0); CL(a-13:0/i-17:0/a-25:0/i-13:0); Coenzyme A; Cytidine monophosphate; Cytidine triphosphate; Dihydroxyacetone phosphate; Glycerol 3-phosphate; Hydrogen Ion; Isoheptadecanoyl-CoA; LPA(a-13:0/0:0); NAD; NADH; PA(a-13:0/i-17:0); PG(a-13:0/i-17:0); PGP(a-13:0/i-17:0); Phosphate; Pyrophosphate; Water

References:
PMID 16678169, PMID 21173190, PMID 22409430, PMID 18238778, PMID 16460752, PMID 24549054, PMID 7772607, PMID 14702039, PMID 17974005